A KEGG organism pathway
Organism: Helicobacter pylori XZ274 (Prokaryotes > Bacteria > Campylobacterota > Helicobacter)
Genes are placed on KEGG's reference pathway by orthology. The organism may not use every step.

[Reactions]
- O-1-Alk-1-enyl-2-acyl-sn-glycero-3-phosphoethanolamine => 1-(1-Alkenyl)-sn-glycero-3-phosphoethanolamine. O-1-Alk-1-enyl-2-acyl-sn-glycero-3-phosphoethanolamine + H2O <=> 1-(1-Alkenyl)-sn-glycero-3-phosphoethanolamine + Carboxylate (R07379, EC 3.1.1.4). Catalysed by phospholipase A1/A2: MWE_1025.
- 1-Radyl-2-acyl-sn-glycero-3-phosphocholine => 1-Organyl-2-lyso-sn-glycero-3-phosphocholine. 1-Radyl-2-acyl-sn-glycero-3-phosphocholine + H2O <=> 1-Organyl-2-lyso-sn-glycero-3-phosphocholine + Carboxylate (R07387, EC 3.1.1.4). Catalysed by phospholipase A1/A2: MWE_1025.

This pathway is Ether lipid metabolism - Helicobacter pylori XZ274.
KEGG pathway hey00565
Class: Metabolism > Lipid metabolism
